KBase model GCF_900093775.1: Glycolysis / Gluconeogenesis
Organism: Bacillus glycinifermentans
22 reactions and 34 genes.
The model file names no subsystems; reactions are grouped by the subsystem or pathway that their identifiers have in BiGG, VMH, KEGG or MetaCyc, so a group may be only a fragment of its pathway.

1. ATP:oxaloacetate carboxy-lyase (transphosphorylating;phosphoenolpyruvate-forming), EC 4.1.1.49
   ATP + Oxaloacetate → ADP + CO2 + Phosphoenolpyruvate  (cytosol)
   Genes: BGLY_RS17805

2. ATP:pyruvate 2-O-phosphotransferase, EC 2.7.1.40
   ATP + Pyruvate ⇌ ADP + Phosphoenolpyruvate + H+  (cytosol)
   Genes: BGLY_RS17075

3. 2-phospho-D-glycerate hydro-lyase (phosphoenolpyruvate-forming), EC 4.2.1.11
   2-Phospho-D-glycerate ⇌ H2O + Phosphoenolpyruvate  (cytosol)
   Genes: BGLY_RS20080

4. Salicin 6-phosphate glucohydrolase, EC 3.2.1.86
   H2O + Salicin-6P → beta-D-Glucose 6-phosphate + Saligenin  (cytosol)
   Genes: BGLY_RS22765 and BGLY_RS23175 and BGLY_RS22820 and BGLY_RS22370 and BGLY_RS15455 and BGLY_RS02145

5. beta-D-Glucose 6-phosphate ketol-isomerase, EC 5.3.1.9
   beta-D-Glucose 6-phosphate ⇌ D-fructose-6-phosphate  (cytosol)
   Genes: BGLY_RS18415

6. ATP:beta-D-glucose 6-phosphotransferase, EC 2.7.1.1, 2.7.1.2
   ATP + beta-D-Glucose ⇌ ADP + H+ + beta-D-Glucose 6-phosphate  (cytosol)
   Genes: BGLY_RS14565

7. alpha-D-Glucose 6-phosphate ketol-isomerase, EC 5.1.3.15, 5.3.1.9
   D-glucose-6-phosphate ⇌ beta-D-Glucose 6-phosphate  (cytosol)
   Genes: BGLY_RS18415

8. (S)-Lactate:NAD+ oxidoreductase, EC 1.1.1.27
   NAD + L-Lactate ⇌ NADH + Pyruvate + H+  (cytosol)
   Genes: BGLY_RS02020

9. pyruvate:thiamin diphosphate acetaldehydetransferase (decarboxylating), EC 1.2.4.1, 2.2.1.6, 4.1.1.1
   Pyruvate + TPP + H+ → CO2 + 2-Hydroxyethyl-ThPP  (cytosol)
   Genes: (BGLY_RS16310 and BGLY_RS16315) or BGLY_RS21080 or (BGLY_RS08445 and BGLY_RS08440)

10. 2-(alpha-Hydroxyethyl)thiamine diphosphate:lipoamide, EC 1.2.4.1
   Lipoamide + 2-Hydroxyethyl-ThPP ⇌ TPP + S-Acetyldihydrolipoamide  (cytosol)
   Genes: BGLY_RS08445 and BGLY_RS08440

11. acetyl-CoA:enzyme N6-(dihydrolipoyl)lysine S-acetyltransferase, EC 2.3.1.12
   Acetyl-CoA + Dihydrolipoamide ⇌ CoA + S-Acetyldihydrolipoamide  (cytosol)
   Genes: BGLY_RS08450 or BGLY_RS04510

12. Arbutin 6-phosphate glucohydrolase, EC 3.2.1.86
   H2O + Arbutin-6P → Quinol + beta-D-Glucose 6-phosphate  (cytosol)
   Genes: BGLY_RS22765 and BGLY_RS23175 and BGLY_RS22820 and BGLY_RS22370 and BGLY_RS15455 and BGLY_RS02145

13. 2-Phospho-D-glycerate 2,3-phosphomutase, EC 5.4.2.1, 5.4.2.11, 5.4.2.12
   2-Phospho-D-glycerate ⇌ 3-Phosphoglycerate  (cytosol)
   Genes: BGLY_RS20085

14. ATP:3-phospho-D-glycerate 1-phosphotransferase, EC 2.7.2.3
   ATP + 3-Phosphoglycerate ⇌ ADP + 1,3-Bisphospho-D-glycerate  (cytosol)
   Genes: BGLY_RS20095

15. D-Glyceraldehyde-3-phosphate:NAD+ oxidoreductase(phosphorylating), EC 1.2.1.12, 1.2.1.59
   NAD + Phosphate + Glyceraldehyde3-phosphate ⇌ NADH + H+ + 1,3-Bisphospho-D-glycerate  (cytosol)
   Genes: BGLY_RS20100

16. 3-Phospho-D-glyceroyl phosphate phosphohydrolase, EC 3.6.1.7
   H2O + 1,3-Bisphospho-D-glycerate → Phosphate + H+ + 3-Phosphoglycerate  (cytosol)
   Genes: BGLY_RS04210

17. D-Glyceraldehyde-3-phosphate:NADP+ oxidoreductase(phosphorylating), EC 1.2.1.13, 1.2.1.59
   NADPH + H+ + 1,3-Bisphospho-D-glycerate → NADP + Phosphate + Glyceraldehyde3-phosphate  (cytosol)
   Genes: BGLY_RS17010

18. D-glyceraldehyde-3-phosphate aldose-ketose-isomerase, EC 5.3.1.1
   Glyceraldehyde3-phosphate ⇌ Glycerone-phosphate  (cytosol)
   Genes: BGLY_RS22940 or BGLY_RS20090

19. Ethanol:NAD+ oxidoreductase, EC 1.1.1.1, 1.1.1.71
   NAD + Ethanol ⇌ NADH + H+ + Acetaldehyde  (cytosol)
   Genes: BGLY_RS20325 and BGLY_RS23155 and BGLY_RS05325 and BGLY_RS11660

20. Acetaldehyde:NAD+ oxidoreductase, EC 1.2.1.3, 1.2.1.5
   H2O + NAD + Acetaldehyde → NADH + Acetate + 2 H+  (cytosol)
   Genes: BGLY_RS12405 and BGLY_RS04030

21. Acetate:CoA ligase (AMP-forming), EC 6.2.1.1
   ATP + CoA + Acetate ⇌ PPi + AMP + Acetyl-CoA + H+  (cytosol)
   Genes: BGLY_RS17380

22. D-glucose 1-epimerase, EC 5.1.3.3
   D-Glucose ⇌ beta-D-Glucose  (cytosol)
   Genes: BGLY_RS05580